One subsystem of AGORA2 Cronobacter sakazakii 2151, a genome-scale metabolic model of Cronobacter sakazakii 2151, version 2.01: 24 reactions and 44 genes.

- 2-(alpha-D-Mannosyl)-3-phosphoglycerate + H2O <=> H+ + 2(alpha-D-Mannosyl)-D-glycerate + phosphate in the cytosol. alpha-D-mannosyl-3-phosphoglycerate phosphohydrolase, encoded by WP_004386735.1.
- beta-D-Fructose 2-phosphate + H2O <=> D-Fructose + H+ + phosphate in the cytosol. D-Fructose 2-phosphate phosphatase, encoded by otsB [WP_007850904.1].
- ATP + D-Fructose => ADP + D-Fructose 6-phosphate + H+ in the cytosol. Hexokinase (D-Fructose:ATP) (EC 2.7.1.1, 2.7.1.4), no gene assigned. KEGG R00867; MetaNetX MNXR100614.
- ADP + D-Fructose 6-phosphate <=> AMP + D-Fructose 1,6-bisphosphate + H+ in the cytosol. ADP:D-fructose-6-phosphate 1-phosphotransferase, encoded by UOI_RS0102305 or WP_004386190.1 or WP_004387701.1.
- D-Mannitol 1-phosphate + NAD+ <=> D-Fructose 6-phosphate + H+ + NADH in the cytosol. mannitol-1-phosphate 5-dehydrogenase (EC 1.1.1.17), encoded by (WP_004386329.1 or UOI_RS0102965) or (WP_004386329.1 or UOI_RS0102965). MetaNetX MNXR83262.
- D-Mannose 6-phosphate <=> D-Fructose 6-phosphate in the cytosol. Mannose-6-Phosphate Isomerase (EC 5.3.1.8), encoded by (UOI_RS0114665 or WP_004388285.1 or UOI_RS0115910 or UOI_RS0112565 or UOI_RS0111365 or WP_004387326.1) or UOI_RS0105550. KEGG R01819; MetaNetX MNXR101382.
- ATP + D-Fructose => ADP + D-Fructose 1-phosphate + H+ in the cytosol. Ketohexokinase (EC 2.7.1.3), encoded by UOI_RS0103750. Rhea 18148; KEGG R00866; MetaNetX MNXR100936.
- D-Fructose 1-phosphate <=> Dihydroxyacetone phosphate + D-Glyceraldehyde in the cytosol. D-Fructose 1-Phosphate D-Glyceraldehyde-3-Phosphate-Lyase (EC 4.1.2.13), encoded by UOI_RS0118100. Rhea 30854; KEGG R02568; MetaNetX MNXR99460.
- L-Rhamnulose 1-phosphate <=> Dihydroxyacetone phosphate + (S)-lactaldehyde in the cytosol. Rhamnulose-1-phosphate aldolase (EC 4.1.2.19), encoded by UOI_RS0103100 or WP_004385151.1. MetaNetX MNXR84117.
- ATP + D-Glyceraldehyde => ADP + Glyceraldehyde 3-phosphate + H+ in the cytosol. Triokinase (EC 2.7.1.28), encoded by WP_015386937.1 or UOI_RS0107525. KEGG R01059; MetaNetX MNXR104940.
- D-glucose <=> D-Fructose in the cytosol. xylose isomerase (EC 5.3.1.5), encoded by (UOI_RS0101710 or WP_004387593.1) or (WP_004387524.1 or UOI_RS0100420). MetaNetX MNXR93649.
- ATP + Erythritol <=> ADP + D-Erythritol 4-phosphate in the cytosol. ATP:erythritol 4-phosphotransferase, encoded by glpK [WP_007798050.1] or UOI_RS0103170.
- beta-D-fructofuranose 2,6-bisphosphate(4-) + H2O => D-Fructose 6-phosphate + phosphate in the cytosol. Fructose-2, 6-Bisphosphate 2-Phosphatase (EC 3.1.3.46), encoded by UOI_RS0107545. KEGG R02731; MetaNetX MNXR99466.
- ATP + L-fucose => ADP + L-Fucose 1-phosphate + H+ in the cytosol. Fucokinase (EC 2.7.1.52), encoded by UOI_RS0115145 or fruK [WP_004387452.1]. MetaNetX MNXR99595.
- ATP + D-Mannose => ADP + H+ + D-Mannose 6-phosphate in the cytosol. Hexokinase (D-Mannose:ATP) (EC 2.7.1.1, 2.7.1.7), no gene assigned. Rhea 11031; KEGG R01326; MetaNetX MNXR95795.
- D-Mannose 1-phosphate <=> D-Mannose 6-phosphate in the cytosol. Phosphomannomutase (EC 5.4.2.8), encoded by UOI_RS0114660. Rhea 11143; KEGG R01818; MetaNetX MNXR101729.
- GDP + H+ + D-Mannose 1-phosphate => GDP-alpha-D-mannose(2-) + phosphate in the cytosol. Mannose-1-Phosphate Guanylyltransferase (GDP) (EC 2.7.7.22), encoded by (UOI_RS0114665 or WP_007851132.1) or (UOI_RS0114665 or WP_007851132.1). Rhea 12908; KEGG R00883; MetaNetX MNXR101376.
- GDP-alpha-D-mannose(2-) => GDP-4-dehydro-6-deoxy-alpha-D-mannose(2-) + H2O in the cytosol. GDP-D-Mannose Dehydratase (EC 4.2.1.47), encoded by UOI_RS0114685 or gmd [WP_004386768.1]. Rhea 23823; KEGG R00888; MetaNetX MNXR100377.
- GDP-4-dehydro-6-deoxy-alpha-D-mannose(2-) + H+ + NADPH => GDP-L-fucose(2-) + NADP+ in the cytosol. GDP-L-Fucose Synthase (EC 1.1.1.271), encoded by UOI_RS0114680. Rhea 18888; KEGG R05692; MetaNetX MNXR100108.
- H2O + mannotriose (beta-1,4) <=> D-Galactose + Melibiose in the cytosol. Alpha-galactosidase (EC 3.2.1.22), encoded by UOI_RS0103080 or WP_004385155.1. MetaNetX MNXR79744.
- H2O + D-Mannitol 1-phosphate => D-Mannitol + phosphate in the cytosol. mannitol 1 phosphatase, encoded by UOI_RS0110790. MetaNetX MNXR33003.
- L-Rhamnose <=> L-Rhamnulose in the cytosol. L-rhamnose isomerase (EC 5.3.1.14), encoded by (UOI_RS0103105 or WP_004385150.1) or (WP_004385150.1 or UOI_RS0103105). MetaNetX MNXR4630.
- ATP + L-Rhamnulose => ADP + H+ + L-Rhamnulose 1-phosphate in the cytosol. rhamnulokinase (EC 2.7.1.5), encoded by UOI_RS0103110 or WP_015387091.1. MetaNetX MNXR4631.
- H2O + NAD+ + Salicylaldehyde <=> 2 H+ + NADH + Salicylic acid, o-Hydroxybenzoic acid in the cytosol. salicylaldehyde:NAD+ oxidoreductase, encoded by UOI_RS0101165 or WP_004388554.1 or asd [WP_012126368.1].

Subsystem: Fructose and mannose metabolism